KBase model GCF_000238215.1: Glycerophospholipid metabolism
Organism: Tannerella forsythia 92A2
42 reactions and 8 genes.
The model file names no subsystems; reactions are grouped by the subsystem or pathway that their identifiers have in BiGG, VMH, KEGG or MetaCyc, so a group may be only a fragment of its pathway.

reaction | equation | compartment | EC | gene rule | PMID
rxn08084_c0: 1-tetradecanoyl-sn-glycerol 3-phosphate O-acyltransferase (n-C14:0) | H+ + Myristoyl-ACP + 1-tetradecanoyl-sn-glycerol 3-phosphate → ACP + 1,2-ditetradecanoyl-sn-glycerol 3-phosphate | cytosol | 2.3.1.51 | BFO_RS00035 | -
rxn08307_c0: CDP-diacylglycerol synthetase (n-C14:0) | CTP + 1,2-ditetradecanoyl-sn-glycerol 3-phosphate ⇌ PPi + H+ + CDP-1,2-ditetradecanoylglycerol | cytosol | 2.7.7.41 | BFO_RS10280 | -
rxn09206_c0: Phosphatidylserine syntase (n-C14:0) | L-Serine + CDP-1,2-ditetradecanoylglycerol → CMP + 2 H+ + phosphatidylserine ditetradecanoyl | cytosol | 2.7.8.8 | BFO_RS08290 | -
rxn09198_c0: Phosphatidylserine decarboxylase (n-C14:0) | 2 H+ + phosphatidylserine ditetradecanoyl ⇌ CO2 + phosphatidylethanolamine ditetradecanoyl | cytosol | 4.1.1.65 | BFO_RS08285 | -
rxn08295_c0: diacylglycerol kinase (n-C14:0) | ATP + 1,2-Diacyl-sn-glycerol ditetradecanoyl ⇌ ADP + 1,2-ditetradecanoyl-sn-glycerol 3-phosphate | cytosol | 2.7.1.107 | BFO_RS09910 | -
rxn08296_c0: diacylglycerol kinase (n-C14:1) | ATP + 1,2-Diacyl-sn-glycerol ditetradec-7-enoyl ⇌ ADP + 1,2-ditetradec-7-enoyl-sn-glycerol 3-phosphate | cytosol | 2.7.1.107 | BFO_RS09910 | -
rxn08308_c0: CDP-diacylglycerol synthetase (n-C14:1) | CTP + 1,2-ditetradec-7-enoyl-sn-glycerol 3-phosphate ⇌ PPi + H+ + CDP-1,2-ditetradec-7-enoylglycerol | cytosol | 2.7.7.41 | BFO_RS10280 | -
rxn09207_c0: Phosphatidylserine syntase (n-C14:1) | L-Serine + CDP-1,2-ditetradec-7-enoylglycerol → CMP + 2 H+ + phosphatidylserine ditetradec-7-enoyl | cytosol | 2.7.8.8 | BFO_RS08290 | -
rxn09199_c0: Phosphatidylserine decarboxylase (n-C14:1) | 2 H+ + phosphatidylserine ditetradec-7-enoyl ⇌ CO2 + phosphatidylethanolamine ditetradec-7-enoyl | cytosol | 4.1.1.65 | BFO_RS08285 | -
rxn08669_c0: Glycerophosphodiester phosphodiesterase (Glycerophosphoglycerol) | H2O + Glycerophosphoglycerol → H+ + Glycerol-3-phosphate + Glycerol | cytosol | 3.1.4.46 | BFO_RS02450 and BFO_RS11060 | -
rxn00612_c0: sn-Glycerol-3-phosphate:NADP+ 2-oxidoreductase | NADP + Glycerol-3-phosphate ⇌ NADPH + H+ + Glycerone-phosphate | cytosol | 1.1.1.94 | BFO_RS13875 | -
rxn00611_c0: sn-Glycerol-3-phosphate:NAD+ 2-oxidoreductase | NAD + Glycerol-3-phosphate ⇌ NADH + H+ + Glycerone-phosphate | cytosol | 1.1.1.8, 1.1.1.94 | BFO_RS13875 | -
rxn08231_c0: cardiolipin synthase (periplasmic, n-C18:0) | Glycerol + cardiolipin tetraoctadecanoyl → 2 Phosphatidylglycerol dioctadecanoyl | cytosol | - | - | -
rxn08224_c0: cardiolipin hydrolase (periplasm, n-C18:0) | 1,2-dioctadecanoyl-sn-glycerol 3-phosphate + Phosphatidylglycerol dioctadecanoyl → H2O + cardiolipin tetraoctadecanoyl | cytosol | - | - | -
rxn08083_c0: 1-tetradecanoyl-sn-glycerol 3-phosphate O-acyltransferase (n-C12:0) | H+ + Dodecanoyl-ACP + 1-dodecanoyl-sn-glycerol 3-phosphate → ACP + 1,2-didodecanoyl-sn-glycerol 3-phosphate | cytosol | 2.3.1.51 | BFO_RS00035 | -
rxn08306_c0: CDP-diacylglycerol synthetase (n-C12:0) | CTP + 1,2-didodecanoyl-sn-glycerol 3-phosphate ⇌ PPi + H+ + CDP-1,2-didodecanoylglycerol | cytosol | 2.7.7.41 | BFO_RS10280 | -
rxn09205_c0: Phosphatidylserine syntase (n-C12:0) | L-Serine + CDP-1,2-didodecanoylglycerol → CMP + 2 H+ + phosphatidylserine didodecanoyl | cytosol | 2.7.8.8 | BFO_RS08290 | -
rxn09197_c0: Phosphatidylserine decarboxylase (n-C12:0) | 2 H+ + phosphatidylserine didodecanoyl ⇌ CO2 + phosphatidylethanolamine didodecanoyl | cytosol | 4.1.1.65 | BFO_RS08285 | -
rxn08294_c0: diacylglycerol kinase (n-C12:0) | ATP + 1,2-Diacyl-sn-glycerol didodecanoyl ⇌ ADP + 1,2-didodecanoyl-sn-glycerol 3-phosphate | cytosol | 2.7.1.107 | BFO_RS09910 | -
rxn00758_c0: sn-Glycero-3-phosphocholine glycerophosphohydrolase | H2O + Glycerophosphocholine → H+ + Glycerol-3-phosphate + Choline | cytosol | 3.1.4.2, 3.1.4.46 | BFO_RS02450 and BFO_RS11060 | -
rxn08300_c0: diacylglycerol kinase (n-C18:1) | ATP + 1,2-Diacyl-sn-glycerol dioctadec-11-enoyl ⇌ ADP + 1,2-dioctadec-11-enoyl-sn-glycerol 3-phosphate | cytosol | 2.7.1.107 | BFO_RS09910 | -
rxn08312_c0: CDP-diacylglycerol synthetase (n-C18:1) | CTP + 1,2-dioctadec-11-enoyl-sn-glycerol 3-phosphate ⇌ PPi + H+ + CDP-1,2-dioctadec-11-enoylglycerol | cytosol | 2.7.7.41 | BFO_RS10280 | -
rxn09211_c0: Phosphatidylserine syntase (n-C18:1) | L-Serine + CDP-1,2-dioctadec-11-enoylglycerol → CMP + 2 H+ + phosphatidylserine dioctadec-11-enoyl | cytosol | 2.7.8.8 | BFO_RS08290 | -
rxn09203_c0: Phosphatidylserine decarboxylase (n-C18:1) | 2 H+ + phosphatidylserine dioctadec-11-enoyl ⇌ CO2 + phosphatidylethanolamine dioctadec-11-enoyl | cytosol | 4.1.1.65 | BFO_RS08285 | -
rxn08297_c0: diacylglycerol kinase (n-C16:0) | ATP + 1,2-Diacyl-sn-glycerol dihexadecanoyl ⇌ ADP + 1,2-dihexadecanoyl-sn-glycerol 3-phosphate | cytosol | 2.7.1.107 | BFO_RS09910 | -
rxn08309_c0: CDP-diacylglycerol synthetase (n-C16:0) | CTP + 1,2-dihexadecanoyl-sn-glycerol 3-phosphate ⇌ PPi + H+ + CDP-1,2-dihexadecanoylglycerol | cytosol | 2.7.7.41 | BFO_RS10280 | -
rxn09208_c0: Phosphatidylserine syntase (n-C16:0) | L-Serine + CDP-1,2-dihexadecanoylglycerol → CMP + 2 H+ + phosphatidylserine dihexadecanoyl | cytosol | 2.7.8.8 | BFO_RS08290 | -
rxn09200_c0: Phosphatidylserine decarboxylase (n-C16:0) | 2 H+ + phosphatidylserine dihexadecanoyl ⇌ CO2 + phosphatidylethanolamine dihexadecanoyl | cytosol | 4.1.1.65 | BFO_RS08285 | -
rxn08086_c0: 1-hexadecanoyl-sn-glycerol 3-phosphate O-acyltransferase (n-C16:0) | H+ + Palmitoyl-ACP + 1-hexadecanoyl-sn-glycerol 3-phosphate → ACP + 1,2-dihexadecanoyl-sn-glycerol 3-phosphate | cytosol | 2.3.1.51 | BFO_RS00035 | -
rxn08085_c0: 1-tetradec-7-enoyl-sn-glycerol 3-phosphate O-acyltransferase (n-C14:1) | H+ + Tetradecenoyl-ACP + 1-tetradec-7-enoyl-sn-glycerol 3-phosphate → ACP + 1,2-ditetradec-7-enoyl-sn-glycerol 3-phosphate | cytosol | 2.3.1.51 | BFO_RS00035 | -
rxn08299_c0: diacylglycerol kinase (n-C18:0) | ATP + 1,2-Diacyl-sn-glycerol dioctadecanoyl ⇌ ADP + 1,2-dioctadecanoyl-sn-glycerol 3-phosphate | cytosol | 2.7.1.107 | BFO_RS09910 | -
rxn08311_c0: CDP-diacylglycerol synthetase (n-C18:0) | CTP + 1,2-dioctadecanoyl-sn-glycerol 3-phosphate ⇌ PPi + H+ + CDP-1,2-dioctadecanoylglycerol | cytosol | 2.7.7.41 | BFO_RS10280 | -
rxn09210_c0: Phosphatidylserine syntase (n-C18:0) | L-Serine + CDP-1,2-dioctadecanoylglycerol → CMP + 2 H+ + phosphatidylserine dioctadecanoyl | cytosol | 2.7.8.8 | BFO_RS08290 | -
rxn09202_c0: Phosphatidylserine decarboxylase (n-C18:0) | 2 H+ + phosphatidylserine dioctadecanoyl ⇌ CO2 + phosphatidylethanolamine dioctadecanoyl | cytosol | 4.1.1.65 | BFO_RS08285 | -
rxn08089_c0: 1-octadec-7-enoyl-sn-glycerol 3-phosphate O-acyltransferase (n-C18:1) | H+ + Octadecenoyl-ACP + 1-octadec-11-enoyl-sn-glycerol 3-phosphate → ACP + 1,2-dioctadec-11-enoyl-sn-glycerol 3-phosphate | cytosol | 2.3.1.51 | BFO_RS00035 | -
rxn01073_c0: sn-Glycero-3-phosphoethanolamine glycerophosphohydrolase | H2O + Glycerophosphoethanolamine → H+ + Glycerol-3-phosphate + Aminoethanol | cytosol | 3.1.4.2, 3.1.4.46 | BFO_RS02450 and BFO_RS11060 | -
rxn08088_c0: 1-octadecanoyl-sn-glycerol 3-phosphate O-acyltransferase (n-C18:0) | 2 H+ + Octadecanoyl-ACP + 1-octadecanoyl-sn-glycerol 3-phosphate → ACP + 1,2-dioctadecanoyl-sn-glycerol 3-phosphate | cytosol | 2.3.1.51 | BFO_RS00035 | -
rxn08087_c0: 1-hexadec-7-enoyl-sn-glycerol 3-phosphate O-acyltransferase (n-C16:1) | H+ + Hexadecenoyl-ACP + 1-hexadec-9-enoyl-sn-glycerol 3-phosphate → ACP + 1,2-dihexadec-9-enoyl-sn-glycerol 3-phosphate | cytosol | 2.3.1.51 | BFO_RS00035 | -
rxn08310_c0: CDP-diacylglycerol synthetase (n-C16:1) | CTP + 1,2-dihexadec-9-enoyl-sn-glycerol 3-phosphate ⇌ PPi + H+ + CDP-1,2-dihexadec-9-enoylglycerol | cytosol | 2.7.7.41 | BFO_RS10280 | -
rxn09209_c0: Phosphatidylserine syntase (n-C16:1) | L-Serine + CDP-1,2-dihexadec-9-enoylglycerol → CMP + 2 H+ + phosphatidylserine dihexadec-9-enoyl | cytosol | 2.7.8.8 | BFO_RS08290 | -
rxn09201_c0: Phosphatidylserine decarboxylase (n-C16:1) | 2 H+ + phosphatidylserine dihexadec-9-enoyl ⇌ CO2 + phosphatidylethanolamine dihexadec-9enoyl | cytosol | 4.1.1.65 | BFO_RS08285 | -
rxn08298_c0: diacylglycerol kinase (n-C16:1) | ATP + 1,2-Diacyl-sn-glycerol dihexadec-9-enoyl ⇌ ADP + 1,2-dihexadec-9-enoyl-sn-glycerol 3-phosphate | cytosol | 2.7.1.107 | BFO_RS09910 | -

Genes: BFO_RS00035, BFO_RS09910, BFO_RS10280, BFO_RS08290, BFO_RS02450, BFO_RS11060, BFO_RS08285, BFO_RS13875